1196191.3 (emmamglass/PATHGENN): Reactions with no subsystem
Organism: Listeria monocytogenes serotype 1/2a str. 10-1321
98 reactions and 149 genes.
The model names genes by KEGG entries, such as lmo:lmo0536. These are probably homologs, not this organism's own genes.

1. 6-Phospho-Beta-D-Glucosyl-(1->4)-D-Glucose 6-Phosphoglucohydrolase (rxn15078_c), EC 3.2.1.86
   cellobiose 6-phoshate + H2O <-> beta-D-Glucose + beta-D-Glucose 6-phosphate  (cytosol)
   Genes: lmo:lmo0536 or lmo:lmo0574 or lmn:LM5578_0549 or lmn:LM5578_0097 or lmn:LM5578_0087 or lmn:LM5578_0305 or lmn:LM5578_0316 or sof:NCTC11214_02786 or lmo:lmo0018 or lmn:LM5578_0357 or lmoe:BN418_0341 or lmo:lmo0739 or lmn:LM5578_0998

2. R08125 (rxn15724_c), EC 3.5.-.-
   Fructoselysine 6-phosphate + H2O <-> D-Lysine + beta-D-Glucose 6-phosphate  (cytosol)
   Genes: alf:CFBP5473_24040

3. Methanol Hydrogen Peroxide Oxidoreductase (rxn31397_c), EC 1.11.1.21, 1.11.1.6, 1.11.1.7
   H2O2 + Methanol -> Formaldehyde + 2 H2O  (cytosol)
   Genes: rsa:RSal33209_0845 or lmn:LM5578_0074

4. 2-Methyl-3-oxopropanoate:NAD+ oxidoreductase (CoA-propanoylating) (rxn00671_c), EC 1.2.1.27
   3-Oxo-2-methylpropanoate + NAD + CoA <-> Propionyl-CoA + NADH + CO2  (cytosol)
   Genes: lmn:LM5578_0417

5. Histidinol dehydrogenase (rxn28381_c), EC 1.1.1.23
   H2O + 2 NAD + L-Histidinol <-> 2 NADH + 3 H+ + L-Histidine  (cytosol)
   Genes: lmo:lmo0567

6. Protein biosynthesis (protein_rxn)
   0.5 L-Alanine + 0.25 L-Arginine + 0.5 L-Asparagine + 0.5 L-Aspartate + 0.05 L-Cysteine + 0.25 L-Glutamine + 0.5 L-Glutamate + 0.5 Glycine + 0.05 L-Histidine + 0.5 L-Isoleucine + 0.5 L-Leucine + 0.5 L-Lysine + 0.25 L-Methionine + 0.5 L-Phenylalanine + 0.25 L-Proline + 0.5 L-Serine + 0.5 L-Threonine + 0.05 L-Tryptophan + 0.25 L-Tyrosine + 0.5 L-Valine + H2O + 20 ATP -> Protein biosynthesis + 20 ADP + 20 Phosphate  (cytosol)

7. Biomass Reaction (biomass_GmPos)
   0.4 Protein biosynthesis + 0.15 RNA transcription + 0.05 DNA replication + 0.05 Lipid + 0.2 Cell Wall polymer + 0.2 Cofactor Pool + 20 H2O + 20 ATP -> Biomass + 20 ADP + 20 Phosphate  (cytosol)

8. N-Acetylmuramoyl-Ala amidohydrolase (rxn02875_c), EC 3.5.1.28
   N-Acetylmuramoyl-Ala + H2O <-> N-Acetyl-D-muramoate + L-Alanine  (cytosol)
   Genes: micg:GJV80_20440 or vim:GWK91_06425 or bcx:BCA_2566 or cdj:BFC22_03470 or vac:E4Z98_09110 or carc:NY10_944 or roc:HF520_02550 or lmo:lmo1521 or bmyo:BG05_4820 or lmo:lmo2558 or lmoc:LMOSLCC5850_1289 or aun:AWM73_00700 or btf:YBT020_15410 or ssr:SALIVB_1124 or lmn:LM5578_2889 or non:NOS3756_29020 or bmq:BMQ_3195

9. NADH:(quinone-acceptor) oxidoreductase (rxn06429_c), EC 1.6.5.2
   Vitamin K + NADH + H+ <-> Reduced Vitamin K + NAD  (cytosol)
   Genes: lmn:LM5578_0470 or cpip:CJF12_05165 or dgi:Desgi_2643 or lmn:LM5578_1991

10. 1.3.1.10-RXN (rxn37889_c), EC 1.3.1.104, 1.3.1.39
   Acyl-[acyl-carrier protein] + NADP <-> trans-2,3-Dehydroacyl-[acyl-carrier protein] + NADPH + H+  (cytosol)
   Genes: lmo:lmo0970 or lmo:lmo1688

11. Monocarboxylic acid amide amidohydrolase (rxn06522_c), EC 3.5.1.4
   Monocarboxylic acid amide + H2O <-> Carboxylic acid + NH3  (cytosol)
   Genes: lagg:B0E33_10030 or lmn:LM5578_0257 or fbt:D770_25305 or lmn:LM5578_0928

12. Pled (rxn26310_c), EC 2.7.7.65
   2 GTP <-> cdiGMP + 2 PPi + 2 H+  (cytosol)
   Genes: noh:G5V57_28515 or geb:GM18_3068 or pep:AQ505_20000 or mmaz:MmTuc01_3093 or kst:KSMBR1_1896 or gba:J421_2715 or arp:NIES39_C01090 or rpod:E0E05_07375 or pca:Pcar_1042 or hmr:Hipma_0333 or mbu:Mbur_1899 or asoc:CB4_03438 or gpi:GPICK_00345

13. Phosphodiesterase (Misleading) (rxn26073_c), EC 3.1.4.52
   H2O + cdiGMP <-> 5'-Phosphoguanylyl(3'->5')guanosine + H+  (cytosol)
   Genes: salh:HMF8227_02526 or zdf:AN401_00140 or setc:CFSAN001921_24510 or ecp:ECP_2965

14. GDP-mannose:D-Glc-beta-(1->4)-Glc-alpha-1-diphospho-ditrans,octacis-undecaprenol 3-alpha-mannosyltransferase (rxn16581_c), EC 2.4.1.252
   D-Glc-beta-(1->4)-Glc-alpha-1-diphospho-ditrans,octacis-undecaprenol + GDP-mannose <-> D-Man-alpha-(1->3)-D-Glc-beta-(1->4)-D-Glc-alpha-1-diphospho-ditrans,octacis-undecaprenol + GDP  (cytosol)
   Genes: fes:HER31_17020

15. R05659 (rxn15544_c)
   2-Inosose -> D-2,3-Diketo 4-deoxy-epi-inositol + H2O  (cytosol)
   Genes: lha:LHA_0081 or eav:EH197_20120

16. O3-Acetyl-L-serine acetate-lyase (adding hydrogen sulfide) (rxn33241_c), EC 2.5.1.47, 2.5.1.49
   H2S2O3 + O-Acetyl-L-serine + trdrd <-> Acetate + H+ + Sulfite + L-Cysteine + trdox  (cytosol)
   Genes: lmo:lmo0223 or tpi:TREPR_0229 or lmo:lmo0595

17. Hydrogen Sulfide Nadp Oxidoreductase (rxn31408_c)
   3 H2O + NADP + H2S <-> NADPH + 5 H+ + Sulfite  (cytosol)
   Genes: rpc:RPC_0660 or vni:VIBNI_B0047

18. O-Succinylhomoserine (Thiol)-Lyase (rxn32907_c), EC 2.5.1.48
   L-Cysteine + O-Succinyl-L-homoserine -> Cystathionine + Succinate + H+  (cytosol)
   Genes: lmo:lmo1680

19. ATP:adenylylsulfate 3'-phosphotransferase (rxn03372_c), EC 2.7.1.25
   Adenylylselenate + ATP <-> 3'-Phosphoadenylylselenate + ADP + H+  (cytosol)
   Genes: bsk:BCA52141_I1379 or fer:FNB15_04195 or dvn:HQ394_03370 or nio:NITINOP_1277 or rpe:RPE_1761 or pmob:HG718_01310

20. 4-O-beta-D-mannopyranosyl-D-glucopyranose:phosphate alpha-D-mannosyltransferase (rxn16788_c), EC 2.4.1.281
   D-Mannose1-phosphate + ALPHA-D-GLUCOSE -> (Glc)1 (Man)1 + Phosphate  (cytosol)
   Genes: ahk:NCTC10172_01382

21. Glycodeoxycholate amidohydrolase (rxn03094_c), EC 3.5.1.24
   Glycodeoxycholate + H2O <-> Deoxycholate + Glycine  (cytosol)
   Genes: cbf:CLI_2250 or lmn:LM5578_2268

22. Taurodeoxycholate amidohydrolase (rxn03095_c), EC 3.5.1.24
   Taurodeoxycholate + H2O <-> Taurine + Deoxycholate  (cytosol)
   Genes: cbf:CLI_2250 or lmn:LM5578_2268

23. 2-dehydro-L-idonate:NADP+ 5-oxidoreductase (rxn15833_c), EC 1.1.1.274
   2-Dehydro-D-galactonate + NADP <-> 2,5-diketo-D-gluconate + NADPH + H+  (cytosol)
   Genes: sbh:SBI_02740 or nsl:BOX37_03250 or lmn:LM5578_0267 or aori:SD37_31385

24. 3'(2'),5'-BISPHOSPHATE-NUCLEOTIDASE-RXN (rxn32810_c), EC 3.1.3.7
   Adenosine 3-5-bisphosphate + H2O -> Phosphate + AMP  (cytosol)
   Genes: lmo:lmo1575 or mrb:Mrub_0480 or plz:S4054249_14220 or dal:Dalk_2742

25. tRNA-guanine:queuine tRNA-ribosyltransferase (rxn06485_c), EC 2.4.2.29
   Base Q + tRNA guanine <-> tRNA queuine + Guanine  (cytosol)
   Genes: psf:PSE_3210 or lmo:lmo1530

26. menaquinol:O2 oxidoreductase (H+-transporting) (rxn16334_c), EC 1.10.3.12
   O2 + 2 Menaquinol <-> 2 H2O + 2 mql7  (cytosol)
   Genes: lmo:lmo0016 or lmo:lmo0015 or lmn:LM5578_3009 or lmo:lmo0014

27. Glucose 6-Phosphate Dehydrogenase (G6P-A) (rxn35355_c), EC 1.1.1.49
   NADP + 6-O-phosphonato-alpha-D-glucopyranose <-> NADPH + H+ + 6-phospho-D-glucono-1-5-lactone  (cytosol)
   Genes: lmn:LM5578_2179

28. Purine-Nucleoside:Phosphate Ribosyltransferase (rxn01684_c), EC 2.4.2.1
   Purine + Ribose 1-phosphate -> Nebularine + Phosphate  (cytosol)
   Genes: lmo:lmo1953 or lmo:lmo1856

29. precorrin-6Y C5,15-methyltransferase (decarboxylating) (rxn04051_c), EC 2.1.1.132
   Cobalt-precorrin 6B + 2 S-Adenosyl-L-methionine <-> Cobalt-precorrin 8 + CO2 + 2 S-Adenosyl-homocysteine + H+  (cytosol)
   Genes: lmo:lmo1195 or sso:SSO2303 or lmn:LM5578_1269

30. Atp:L-Selenomethione S-Adenosyltransferase (rxn03264_c), EC 2.5.1.6
   Selenomethionine + H2O + ATP <-> Se-Adenosylselenomethionine + Phosphate + PPi + H+  (cytosol)
   Genes: lmn:LM5578_1811

31. ferreirin:NADP+ oxidoreductase (rxn04418_c), EC 1.3.1.45
   Dehydroferreirin + NADPH + 2 H+ <-> Ferreirin + NADP  (cytosol)
   Genes: vni:VIBNI_A1944

32. glutathione-disulfide reductase (rxn34789_c), EC 1.8.1.7
   NADH + H+ + Oxidized glutathione <-> NAD + 2 GSH  (cytosol)
   Genes: lmn:LM5578_0987 or lmn:LM5578_1574

33. Dihydrolipoyllysine-Residue (2-Methylpropanoyl)Transferase, Isovaleryl-Coa Forming (rxn35539_c), EC 2.3.1.168
   S-(3-Methylbutanoyl)-dihydrolipoamide + CoA <-> Isovaleryl-CoA + Dihydrolipoamide  (cytosol)
   Genes: lmn:LM5578_1514

34. Dihydrolipoyllysine-Residue (2-Methylpropanoyl)Transferase, 2-Methylbutanoyl-Coa Forming (rxn35537_c), EC 2.3.1.168
   S-(2-Methylbutanoyl)-dihydrolipoamide + CoA <-> 2-Methylbutyryl-CoA + Dihydrolipoamide  (cytosol)
   Genes: lmn:LM5578_1514

35. Dihydrolipoamide Dehydrogenase (rxn38078_c), EC 1.8.1.4
   NAD + Dihydrolipoamide <-> NADH + H+ + Lipoamide  (cytosol)
   Genes: lmo:lmo1055 or lmn:LM5578_1511

36. 3-Methyl-2-Oxobutanoate:Lipoamide Oxidoreductase(Decarboxylating And Acceptor-2-Methylpropanoylating) (rxn30541_c), EC 1.2.4.4
   Lipoamide + H+ + 3-Methyl-2-oxobutanoate -> CO2 + S-(2-Methylpropionyl)-dihydrolipoamide  (cytosol)
   Genes: lmn:LM5578_1513 or lmo:lmo1372 or sta:STHERM_c19760

37. 2-oxoisovalerate dehydrogenase, putative / 3-methyl-2-oxobutanoate dehydrogenase, putative / branched-chain alpha-keto acid dehydrogenase E1 alpha subunit, putative (rxn31250_c), EC 1.2.4.4
   2-Oxo-3-methylvalerate + H+ + Lipoamide <-> CO2 + S-(2-Methylbutanoyl)-dihydrolipoamide  (cytosol)
   Genes: lmn:LM5578_1513 or lmo:lmo1372 or sta:STHERM_c19760

38. PYRUVATEDECARB-RXN (rxn38276_c), EC 1.2.4.1
   Pyruvate + H+ + Lipoamide -> CO2 + S-Acetyldihydrolipoamide  (cytosol)
   Genes: lmo:lmo1053 or lmo:lmo1052

39. (S)-2-Acetolactate pyruvate-lyase (carboxylating) (rxn34626_c), EC 2.2.1.6
   2-Hydroxyethyl-ThPP + Pyruvate <-> TPP + (2S)-2-hydroxy-2-methyl-3-oxobutanoate  (cytosol)
   Genes: lmo:lmo1985 or lmn:LM5578_2208 or lmn:LM5578_2185

40. (S)-2-Aceto-2-hydroxybutanoate pyruvate-lyase (carboxylating) (rxn31792_c), EC 2.2.1.6
   2-Oxobutyrate + 2-Hydroxyethyl-ThPP <-> TPP + 2-Aceto-2-hydroxybutanoate  (cytosol)
   Genes: lmo:lmo1985 or lmn:LM5578_2208 or lmn:LM5578_2185

41. 2-Acetolactate pyruvate-lyase (carboxylating) (rxn33391_c), EC 2.2.1.6
   Pyruvate + 2-Hydroxyethyl-ThPP <-> TPP + ALCTT  (cytosol)
   Genes: lmo:lmo1985 or lmn:LM5578_2208 or lmn:LM5578_2185

42. ATP:N-acetyl-D-glucosamine 1-phosphotransferase (rxn15882_c), EC 2.7.1.162
   ATP + N-Acetyl-beta-D-glucosamine <-> 2-acetamido-2-deoxy-1-O-phosphonato-alpha-D-glucopyranose + ADP + H+  (cytosol)
   Genes: mro:MROS_1678 or bmx:BMS_3390 or labp:FJ695_01545

43. Cytochrome C Oxidase (rxn33884_c), EC 1.7.2.1, 1.9.3.1
   4 Cytochrome c2+ + O2 + 4 H+ <-> 4 Cytochrome c3+ + 2 H2O  (cytosol)
   Genes: dex:HWD60_17585 or hhy:Halhy_4875

44. CTP:tRNA cytidylyltransferase (rxn16221_c), EC 2.7.7.72
   tRNA with a 3' cytidine + CTP <-> tRNA with a 3' CC + PPi + H+  (cytosol)
   Genes: hmo:HM1_1881 or lmn:LM5578_2106 or cni:Calni_0967 or lhg:JMUB5056_1365

45. ATP:tRNA adenylyltransferase (rxn16223_c), EC 2.7.7.72
   tRNA with a 3' CC + ATP <-> tRNA with a 3' CCA end + PPi + H+  (cytosol)
   Genes: hmo:HM1_1881 or lmn:LM5578_2106 or cni:Calni_0967 or lhg:JMUB5056_1365

46. Cyanoglycoside glucohydrolase (rxn32425_c), EC 3.2.1.21
   Cyanoglycoside + H2O <-> Cyanohydrin + D-Glucose  (cytosol)
   Genes: noa:BKM31_32915 or now:GBF35_11770 or lmn:LM5578_0078 or lmn:LM5578_0406 or lmn:LM5578_1929

47. N-acyl-L-homoserine-lactone lactonohydrolase (rxn14399_c), EC 3.1.1.81
   N-Acyl-L-homoserine lactone + H2O <-> N-Acyl-L-homoserine + H+  (cytosol)
   Genes: gac:GACE_1504

48. Acylphosphatase (rxn34191_c), EC 3.6.1.7
   H2O + 1,3-Bisphospho-D-glycerate -> Phosphate + H+ + 3-Phosphoglycerate  (cytosol)
   Genes: lmo:lmo1381

49. R05617_c (rxn31476_c)
   14 Farnesylfarnesylgeraniol + 37 1-4-Dihydroxy-2-naphthoate <-> 27 CO2 + 14 PPi + 135 H+ + 47 2dmmq7  (cytosol)
   Genes: lmo:lmo1677 or cml:BN424_3470

50. Aconitate Hydratase, Glyoxysome (rxn35518_c), EC 4.2.1.3
   Citrate <-> Isocitrate  (cytosol)
   Genes: lmn:LM5578_1788

51. Nicotinate Nucleotide Pyrophosphate Phosphoribosyltransferase Carboxylating (rxn31437_c)
   H+ + 5 PRPP + 3 Quinolinate -> 13 CO + 6 PPi + 3 Nicotinate ribonucleotide  (cytosol)
   Genes: lmn:LM5578_2226

52. Udp-Glucose:1,2-Diacyl-3-O-(Alpha-D-Glucopyranosyl)-Sn-Glycerol (1->2) Glucosyltransferase (rxn06869_c), EC 2.4.1.208
   1,2-Diacyl-3-O-(alpha-D-glucopyranosyl)-sn-glycerol + UDP-glucose <-> Glcalpha1->2Glcalpha1->3acyl2Gro + UDP  (cytosol)
   Genes: str:Sterm_3633

53. dTDPglucose 4-epimerase (rxn32605_c), EC 5.1.3.2
   dTDPglucose <-> dTDP-galactose  (cytosol)
   Genes: caby:Cabys_1533 or lmn:LM5578_2672 or mcl:MCCL_0656

54. 4-(phosphonooxy)threonine:NAD oxidoreductase (rxn11663_c), EC 1.1.1.262
   NAD + 4-(Phosphonooxy)-threonine -> NADH + CO2 + 3-Amino-2-oxopropyl phosphate  (cytosol)
   Genes: rhj:HZY79_12550

55. rxn03282 (rxn03282_c), EC 1.1.1.1
   5beta-Cholestane-3alpha,7alpha,26-triol + NAD <-> 3alpha,7alpha-Dihydroxy-5beta-cholestan-26-al + NADH + H+  (cytosol)
   Genes: reh:H16_B1699 or btw:BF38_4662

56. [enzyme]-S-sulfanylcysteine:tRNA-uridine sulfurtransferase(ATP-hydrolysing) (rxn14132_c), EC 2.8.1.4
   tRNA uridine + C15812 + ATP <-> tRNA containing s2U + C15811 + PPi + AMP  (cytosol)
   Genes: lmo:lmo1512

57. Fructokinase (rxn33497_c), EC 2.7.1.1, 2.7.1.4
   ATP + D-Fructose <-> ADP + H+ + D-fructose-6-phosphate  (cytosol)
   Genes: lmo:lmo0813

58. rxn46750_c
   O-aminobenzaldehyde + NADH + O2 -> H2O + NAD + Anthranilate  (cytosol)

59. RNA transcription (rna_rxn)
   0.5 CTP + 0.5 UTP + 2 ATP + 0.5 GTP + H2O -> RNA transcription + 2 ADP + 2 Phosphate + PPi  (cytosol)

60. rxn41598_c, EC 1.18.6.2
   40 H2O + 40 ATP + N2 + 12 Reduced-ferredoxins <-> 40 ADP + 40 Phosphate + 2 NH3 + 26 H+ + 3 H2 + 12 Oxidized-ferredoxins  (cytosol)

61. Zeta Carotene Hydrogen Donor Oxygen Oxidoreductase (rxn31452_c)
   Neurosporene + H2 -> zeta-Carotene  (cytosol)
   Genes: lmn:LM5578_1082

62. 1,2-Dihydroxy-1,2-dihydrophenylacetyl-CoA Hydratase/Isomerase/Ketothiolase complex (rxn12772_c)
   1,2-Dihydroxy-1,2-dihydrophenylacetyl-CoA + 2 H2O + CoA <-> Acetyl-CoA + H+ + (3S)-3-Hydroxyadipyl-CoA + H2  (cytosol)

63. acetyl-CoA:phosphinothricin N-acetyltransferase (rxn15875_c), EC 2.3.1.183
   L-2-Amino-4-(hydroxymethylphosphinyl)butanoate + Acetyl-CoA <-> N-Acetylphinothricin + CoA + H+  (cytosol)
   Genes: saly:E8E00_06170

64. Acetyl-Coa Carboxylase (Biotin-Dependent) (rxn34705_c), EC 6.4.1.2
   Carboxybiotin-carboxyl-carrier protein + Acetyl-CoA <-> Holo-[carboxylase] + Malonyl-CoA  (cytosol)
   Genes: lmo:lmo1572 or lmo:lmo1573

65. B-Ketoacyl Synthetase (Palmitate, N-C16:0) (rxn05291_c)
   14 NADPH + Acetyl-CoA + 20 H+ + 7 Malonyl-CoA -> 6 H2O + 14 NADP + 8 CoA + 7 CO2 + Palmitate  (cytosol)

66. Lysophospholipase L2 (2-acylglycerophosphotidate, n-C16:0) (rxn08820_c), EC 3.1.1.5
   2-hexadecanoyl-sn-glycerol 3-phosphate + H2O <-> 2 H+ + Glycerol-3-phosphate + Palmitate  (cytosol)

67. Lysophospholipase L1 (2-acylglycerophosphotidate, n-C18:0) (periplasm) (rxn08801_c), EC 3.1.1.5
   1-octadecanoyl-sn-glycerol 3-phosphate + H2O <-> ocdca + H+ + Glycerol-3-phosphate  (cytosol)

68. Phosphatidylglycerol synthase (n-C14:0) (rxn09109_c), EC 2.7.8.5
   Glycerol-3-phosphate + CDP-1,2-ditetradecanoylglycerol <-> Phosphatidylglycerophosphate ditetradecanoyl + CMP  (cytosol)

69. Lipid composition (lipid_rxn)
   0.005 Phosphatidylglycerophosphate ditetradecanoyl + 0.005 Phosphatidylglycerophosphate dihexadecanoyl + 0.005 Phosphatidylglycerol dioctadecanoyl + 0.005 Diglucosyl-1,2 dipalmitoylglycerol + 0.005 Diglucosyl-1,2 dimyristoylglycerol + 0.005 Monoglucosyl-1,2 dipalmitoylglycerol + 0.005 Monoglucosyl-1,2 dimyristoylglycerol -> Lipid  (cytosol)

70. Phosphatidylglycerol synthase (n-C16:0) (rxn09111_c), EC 2.7.8.5
   Glycerol-3-phosphate + CDP-1,2-dihexadecanoylglycerol <-> Phosphatidylglycerophosphate dihexadecanoyl + CMP  (cytosol)

71. Lysophospholipase L2 (2-acylglycerophosphotidate, n-C14:0) (rxn08818_c), EC 3.1.1.5
   H2O + 2-tetradecanoyl-sn-glycerol 3-phosphate <-> 2 H+ + Glycerol-3-phosphate + Myristic acid  (cytosol)

72. Phospholipase A1 (phosphatidate, n-C14:0) (periplasm) (rxn09124_c), EC 3.1.1.32
   H2O + 1,2-ditetradecanoyl-sn-glycerol 3-phosphate <-> Myristic acid + 2-tetradecanoyl-sn-glycerol 3-phosphate + H+  (cytosol)

73. Phospholipase A2 (phosphatidate, n-C18:0) (periplasm) (rxn09149_c), EC 3.1.1.4
   1,2-dioctadecanoyl-sn-glycerol 3-phosphate + H2O <-> 2 H+ + ocdca + 1-octadecanoyl-sn-glycerol 3-phosphate  (cytosol)

74. Phospholipase A1 (phosphatidate, n-C16:0) (periplasm) (rxn09126_c), EC 3.1.1.32
   H2O + 1,2-dihexadecanoyl-sn-glycerol 3-phosphate <-> H+ + Palmitate + 2-hexadecanoyl-sn-glycerol 3-phosphate  (cytosol)

75. B-Ketoacyl Synthetase (Octadecanoate) (rxn10029_c)
   16 NADPH + Acetyl-CoA + 23 H+ + 8 Malonyl-CoA -> 7 H2O + 16 NADP + 9 CoA + 8 CO2 + ocdca  (cytosol)

76. biotin carboxylase (rxn34708_c), EC 6.3.4.14
   ATP + H2CO3 + Holo-[carboxylase] <-> ADP + Phosphate + H+ + Carboxybiotin-carboxyl-carrier protein  (cytosol)
   Genes: lmo:lmo1357

77. Cofactor Pool (cofactor_rxn)
   0.005 Ca2+ + 0.005 BIOT + 0.005 PAN + 0.005 Pyridoxol + 0.005 Folate + 0.005 Nicotinamide + 0.005 ABEE + 0.005 Riboflavin + 0.005 Thiamin + 0.005 Co2+ + 0.005 Mn2+ + 0.005 Mg + 0.005 Na+ + 0.005 Fe2+ + 0.005 K+ + 0.005 Cl- + 0.005 Acetyl-CoA + 0.0005 CoA + 0.0005 FAD + 0.005 NAD + 0.005 NADH + 0.005 NADP + 0.005 NADPH + 0.005 ATP + 0.005 ADP + 0.5 Phosphate + 0.005 PPi + 0.005 GTP + 0.005 GDP -> Cofactor Pool  (cytosol)

78. Fatty acid oxidation (tetradecanoate) (rxn10105_c)
   6 NADH + PPi + AMP + 7 Acetyl-CoA + 7 H+ + 6 FADH2 -> 6 H2O + ATP + 6 NAD + 7 CoA + 6 FAD + Myristic acid  (cytosol)

79. Phenylacetyl-CoA oxygenase/reductase (rxn12776_c)
   O2 + Phenylacetyl-CoA + H2 <-> 1,2-Dihydroxy-1,2-dihydrophenylacetyl-CoA  (cytosol)

80. palmitoyl-UDP-glucosyltransferase (monoglucosyl) (rxn10280_c)
   1,2-Diacyl-sn-glycerol dihexadecanoyl + UDP-glucose <-> Monoglucosyl-1,2 dipalmitoylglycerol + UDP  (cytosol)

81. palmitoyl-UDP-glucosyltransferase (diglucosyl) (rxn10271_c)
   UDP-glucose + Monoglucosyl-1,2 dipalmitoylglycerol <-> Diglucosyl-1,2 dipalmitoylglycerol + UDP  (cytosol)

82. diacylglycerol kinase (n-C14:0) (rxn08295_c), EC 2.7.1.107
   1,2-Diacyl-sn-glycerol ditetradecanoyl + ATP <-> ADP + 1,2-ditetradecanoyl-sn-glycerol 3-phosphate  (cytosol)

83. CDP-diacylglycerol synthetase (n-C14:0) (rxn08307_c), EC 2.7.7.41
   1,2-ditetradecanoyl-sn-glycerol 3-phosphate + CTP <-> CDP-1,2-ditetradecanoylglycerol + PPi + H+  (cytosol)

84. Peptidoglycan synthesis (peptidoglycan_rxn)
   Undecaprenyl-diphospho-N-acetylmuramoyl-(N-acetylglucosamine)-L-alanyl-gamma-D-glutamyl-L-lysyl-D-alanyl-D-alanine + Undecaprenyl-diphospho-N-acetylmuramoyl--N-acetylglucosamine-L-ala-D-glu-meso-2-6-diaminopimeloyl-D-ala-D-ala + 4 ATP + H2O -> generic peptidoglycan (mass) + Bactoprenyl diphosphate + 0.5 D-Alanine + 4 ADP + 4 Phosphate  (cytosol)

85. Gram positive cell wall biosynthesis (GmPos_cellwall)
   0.05 Teichoic acid + 1.5 generic peptidoglycan (mass) -> Cell Wall polymer  (cytosol)

86. myristoyl-UDP-glucosyltransferase (monoglucosyl) (rxn10281_c)
   UDP-glucose + 1,2-Diacyl-sn-glycerol ditetradecanoyl <-> UDP + Monoglucosyl-1,2 dimyristoylglycerol  (cytosol)

87. myristoyl-UDP-glucosyltransferase (diglucosyl) (rxn10272_c)
   Monoglucosyl-1,2 dimyristoylglycerol + UDP-glucose <-> Diglucosyl-1,2 dimyristoylglycerol + UDP  (cytosol)

88. CDP-Diacylglycerol pyrophostatase (n-C16:0) (rxn08202_c), EC 3.6.1.26
   CDP-1,2-dihexadecanoylglycerol + H2O <-> 1,2-dihexadecanoyl-sn-glycerol 3-phosphate + CMP + H+  (cytosol)

89. diacylglycerol kinase (n-C16:0) (rxn34879_c), EC 2.7.1.107
   ATP + 1,2-Diacyl-sn-glycerol dihexadecanoyl <-> ADP + 1,2-dihexadecanoyl-sn-glycerol 3-phosphate  (cytosol)

90. Hydrogen selenide:NADP+ oxidoreductase (rxn06418_c), EC 1.8.1.2
   3 H2O + 3 NADPH + Selenide <-> 3 NADP + 10 H+ + Selenite  (cytosol)

91. Sodium Pump (rxn18910_c), EC 3.6.3.9, 7.2.2.l
   H2O [extracellular] + ATP [cytosol] + 2 K+ [extracellular] + 3 Na+ [extracellular] <-> 2 K+ [cytosol] + 3 Na+ [cytosol] + ADP [cytosol] + Phosphate [cytosol] + H+ [cytosol]

92. 4-Aminobenzoate Hydroxylase (rxn18920_c), EC 1.14.13.27
   O2 + 2 H+ + ABEE + NADH-P-OR-NOP <-> H2O + CO2 + p-Aminophenol + NAD(P)+  (cytosol)

93. Nitric Oxide,Nad(P)H:Oxygen Oxidoreductase (rxn20769_c), EC 1.14.12.17
   2 NO + NADH-P-OR-NOP + 2 O2 <-> 2 Nitrate + NAD(P)+ + H+  (cytosol)

94. Nitrite:Nitrite Oxidoreductase (rxn16597_c), EC 1.7.6.1
   3 Nitrite <-> H2O + H+ + Nitrate + 2 NO  (cytosol)

95. DNA replication (dna_rxn)
   dATP + 0.5 dCTP + TTP + 0.5 dGTP + 4 ATP + H2O -> DNA replication + 4 ADP + 4 Phosphate + PPi  (cytosol)

96. Teichoic acid biosynthesis (teichoicacid_rxn)
   N-Acetyl-beta-D-mannosaminyl-1,4-N-acetyl-D- glucosaminyldiphosphoundecaprenol + CDPglycerol -> CMP + Teichoic acid  (cytosol)

97. cardiolipin synthase (periplasmic, n-C18:0) (rxn08231_c)
   2 Phosphatidylglycerol dioctadecanoyl <-> cardiolipin tetraoctadecanoyl + Glycerol  (cytosol)

98. cardiolipin hydrolase (periplasm, n-C18:0) (rxn08224_c)
   cardiolipin tetraoctadecanoyl + H2O <-> 1,2-dioctadecanoyl-sn-glycerol 3-phosphate + Phosphatidylglycerol dioctadecanoyl  (cytosol)

Genes: lmo:lmo0536, lmo:lmo0574, lmn:LM5578_0549, lmn:LM5578_0097, lmn:LM5578_0087, lmn:LM5578_0305, lmn:LM5578_0316, sof:NCTC11214_02786, lmo:lmo0018, lmn:LM5578_0357, lmoe:BN418_0341, lmo:lmo0739, lmn:LM5578_0998, rsa:RSal33209_0845, lmn:LM5578_0074, lmn:LM5578_0417, lmo:lmo0567, micg:GJV80_20440, vim:GWK91_06425, bcx:BCA_2566, cdj:BFC22_03470, vac:E4Z98_09110, carc:NY10_944, roc:HF520_02550, lmo:lmo1521, bmyo:BG05_4820, lmo:lmo2558, lmoc:LMOSLCC5850_1289, aun:AWM73_00700, btf:YBT020_15410, ssr:SALIVB_1124, lmn:LM5578_2889, non:NOS3756_29020, bmq:BMQ_3195, lmn:LM5578_0470, cpip:CJF12_05165, dgi:Desgi_2643, lmn:LM5578_1991, lmo:lmo0970, lmo:lmo1688, lagg:B0E33_10030, lmn:LM5578_0257, fbt:D770_25305, lmn:LM5578_0928, alf:CFBP5473_24040, noh:G5V57_28515, geb:GM18_3068, pep:AQ505_20000, mmaz:MmTuc01_3093, kst:KSMBR1_1896, gba:J421_2715, arp:NIES39_C01090, rpod:E0E05_07375, pca:Pcar_1042, hmr:Hipma_0333, mbu:Mbur_1899, asoc:CB4_03438, gpi:GPICK_00345, fes:HER31_17020, lha:LHA_0081, eav:EH197_20120, lmo:lmo0223, tpi:TREPR_0229, lmo:lmo0595, bsk:BCA52141_I1379, fer:FNB15_04195, dvn:HQ394_03370, nio:NITINOP_1277, rpe:RPE_1761, pmob:HG718_01310, ahk:NCTC10172_01382, cbf:CLI_2250, lmn:LM5578_2268, sbh:SBI_02740, nsl:BOX37_03250, lmn:LM5578_0267, aori:SD37_31385, lmo:lmo1575, mrb:Mrub_0480, plz:S4054249_14220, dal:Dalk_2742, psf:PSE_3210, lmo:lmo1530, saly:E8E00_06170, lmo:lmo0016, lmo:lmo0015, lmn:LM5578_3009, lmo:lmo0014, lmn:LM5578_2179, lmo:lmo1953, lmo:lmo1856, lmo:lmo1195, sso:SSO2303, lmn:LM5578_1269, salh:HMF8227_02526, zdf:AN401_00140, setc:CFSAN001921_24510, ecp:ECP_2965, lmn:LM5578_1811, vni:VIBNI_A1944, lmn:LM5578_0987, lmn:LM5578_1574, lmn:LM5578_1514, lmo:lmo1985, lmn:LM5578_2208, lmn:LM5578_2185, mro:MROS_1678, bmx:BMS_3390, labp:FJ695_01545, dex:HWD60_17585, hhy:Halhy_4875, lmn:LM5578_1513, lmo:lmo1372, sta:STHERM_c19760, hmo:HM1_1881, lmn:LM5578_2106, cni:Calni_0967, lhg:JMUB5056_1365, noa:BKM31_32915, now:GBF35_11770, lmn:LM5578_0078, lmn:LM5578_0406, lmn:LM5578_1929, gac:GACE_1504, lmo:lmo1053, lmo:lmo1052, rpc:RPC_0660, vni:VIBNI_B0047, lmo:lmo1381, lmo:lmo1677, cml:BN424_3470, lmn:LM5578_1788, lmo:lmo1572, lmo:lmo1573, lmn:LM5578_2226, str:Sterm_3633, caby:Cabys_1533, lmn:LM5578_2672, mcl:MCCL_0656, rhj:HZY79_12550, lmo:lmo1357, lmo:lmo1680, lmn:LM5578_1082, reh:H16_B1699, btw:BF38_4662, lmo:lmo1512, lmo:lmo1055, lmn:LM5578_1511, lmo:lmo0813